bg11-EX_photon_e:478.046-control_9h_30Context_Model (extrevaro/e-merlin): Terpenoid backbone biosynthesis
Organism: an organism or community that the file does not name
3 reactions and 2 genes.
The model file names no subsystems; reactions are grouped by the subsystem or pathway that their identifiers have in BiGG, VMH, KEGG or MetaCyc, so a group may be only a fragment of its pathway.

- Nicotinamide adenine dinucleotide phosphate - reduced + 2-C-methyl-D-erythritol 2,4-cyclodiphosphate => H2O + Nicotinamide adenine dinucleotide phosphate + 1-hydroxy-2-methyl-2-(E)-butenyl 4-diphosphate in the cytosol. 2C-methyl-D-erythritol 2,4 cyclodiphosphate dehydratase, encoded by SGL_RS07775.
- H+ + Nicotinamide adenine dinucleotide phosphate - reduced + 1-hydroxy-2-methyl-2-(E)-butenyl 4-diphosphate => H2O + Nicotinamide adenine dinucleotide phosphate + Dimethylallyl diphosphate in the cytosol. 1-hydroxy-2-methyl-2-(E)-butenyl 4-diphosphate reductase (dmpp) (EC 1.17.1.2), encoded by SGL_RS13250.
- H+ + Nicotinamide adenine dinucleotide phosphate - reduced + 1-hydroxy-2-methyl-2-(E)-butenyl 4-diphosphate => H2O + Nicotinamide adenine dinucleotide phosphate + Isopentenyl diphosphate in the cytosol. 1-hydroxy-2-methyl-2-(E)-butenyl 4-diphosphate reductase (ipdp) (EC 1.17.1.2), encoded by SGL_RS13250.